Roseburia_intestinalis_L1-82_fna_assembly_RAST_fbamodel_SEED_model (hzauzqy/Exogenous-Nutrients): Fructose and mannose metabolism
Organism: Roseburia intestinalis
7 reactions and 6 genes.
The model file names no subsystems; reactions are grouped by the subsystem or pathway that their identifiers have in BiGG, VMH, KEGG or MetaCyc, so a group may be only a fragment of its pathway.

1. D-Fructose 1-phosphate D-glyceraldehyde-3-phosphate-lyase, EC 4.1.2.13
   D-fructose-1-phosphate <-> Glycerone-phosphate + D-Glyceraldehyde  (cytosol_0)
   Genes: COBRAProtein48 [Roseburia_intestinalis_L1-82.fna_assembly.RAST.CDS.611]

2. L-Fuculose-1-phosphate lactaldehyde-lyase, EC 4.1.2.17
   L-Fuculose1-phosphate <-> Glycerone-phosphate + L-Lactaldehyde  (cytosol_0)
   Genes: COBRAProtein346 [Roseburia_intestinalis_L1-82.fna_assembly.RAST.CDS.3786]

3. GTP:alpha-D-mannose-1-phosphate guanylyltransferase, EC 2.7.7.13
   GTP + D-Mannose1-phosphate -> PPi + GDP-mannose  (cytosol_0)
   Genes: COBRAProtein284 [Roseburia_intestinalis_L1-82.fna_assembly.RAST.CDS.3389]

4. GDP mannose 4 6 hydro lyase GDP 4 dehydro 6 deoxy D mannose forming, EC 4.2.1.47
   GDP-mannose -> H2O + GDP-4-dehydro-D-rhamnose  (cytosol_0)
   Genes: COBRAProtein153 [Roseburia_intestinalis_L1-82.fna_assembly.RAST.CDS.3391]

5. GDP-L-fucose:NADP+ 4-oxidoreductase (3,5-epimerizing), EC 1.1.1.271
   NADP + GDP-L-fucose <-> H+ + NADPH + GDP-4-dehydro-D-rhamnose  (cytosol_0)
   Genes: COBRAProtein575 [Roseburia_intestinalis_L1-82.fna_assembly.RAST.CDS.3390]

6. ATP:D-fructose-1-phosphate 6-phosphotransferase, EC 2.7.1.56
   ATP + D-fructose-1-phosphate -> H+ + ADP + D-fructose-1,6-bisphosphate  (cytosol_0)
   Genes: COBRAProtein308 [Roseburia_intestinalis_L1-82.fna_assembly.RAST.CDS.4097]

7. GDP:D-mannose-1-phosphate guanylyltransferase, EC 2.7.7.22
   GDP + D-Mannose1-phosphate -> GDP-mannose + Phosphate  (cytosol_0)
   Genes: COBRAProtein284 [Roseburia_intestinalis_L1-82.fna_assembly.RAST.CDS.3389]